One subsystem of Azorhizobium_SEED_model (AzizBenA/iABA974_SoF1_GEM), a genome-scale metabolic model of an organism or community that the file does not name: 6 reactions and 7 genes.
The model file names no subsystems; reactions are grouped by the subsystem or pathway that their identifiers have in BiGG, VMH, KEGG or MetaCyc, so a group may be only a fragment of its pathway.

- Glucose-1-phosphate + TTP ⇌ PPi + dTDPglucose in the cytosol_0. dTTP:alpha-D-glucose-1-phosphate thymidylyltransferase (EC 2.7.7.24), encoded by fig|6666666.1103130.peg.2686.
- dTDPglucose → H2O + dTDP-4-oxo-6-deoxy-D-glucose in the cytosol_0. dTDPglucose 4,6-hydro-lyase (EC 4.2.1.46), encoded by fig|6666666.1103130.peg.2688 or fig|6666666.1103130.peg.3374.
- dTDP-4-oxo-6-deoxy-D-glucose ⇌ dTDP-4-oxo-L-rhamnose in the cytosol_0. dTDP-4-dehydro-6-deoxy-D-glucose 3,5-epimerase (EC 5.1.3.13), encoded by fig|6666666.1103130.peg.2689.
- NADP + dTDP-rhamnose ⇌ NADPH + H+ + dTDP-4-oxo-L-rhamnose in the cytosol_0. dTDP-6-deoxy-L-mannose:NADP+ 4-oxidoreductase (EC 1.1.1.133), encoded by fig|6666666.1103130.peg.2687 or fig|6666666.1103130.peg.2687.
- H2O + Inositol 3-phosphate → Phosphate + L-Inositol in the cytosol_0. 1D myo Inositol 3 phosphate phosphohydrolase (EC 3.1.3.25), encoded by fig|6666666.1103130.peg.1956.
- ATP + D-Glucose ⇌ ADP + H+ + D-glucose-6-phosphate in the cytosol_0. ATP:D-glucose 6-phosphotransferase (EC 2.7.1.1, 2.7.1.2), encoded by fig|6666666.1103130.peg.886.

Genes: fig|6666666.1103130.peg.2689, fig|6666666.1103130.peg.2688, fig|6666666.1103130.peg.3374, fig|6666666.1103130.peg.2686, fig|6666666.1103130.peg.1956, fig|6666666.1103130.peg.886, fig|6666666.1103130.peg.2687

Subsystem: Streptomycin biosynthesis